Biotin metabolism in Bacillus amyloliquefaciens LL3
Subsystem of Path2Models BMID000000140259, a genome-scale metabolic model of Bacillus amyloliquefaciens LL3. It holds 17 reactions and 18 genes.
The model assigns no subsystems; reactions are grouped by the KEGG pathway of their KEGG reaction, so a group may be only a fragment of its pathway. Arrows are two-way because the pipeline did not curate directions.

1. Biotinyl-5'-AMP:apo-[carboxylase] ligase (AMP-forming), EC 6.3.4.10, 6.3.4.11, 6.3.4.15, 6.3.4.9
   H(+) + AMP + Holo-[carboxylase] <=> biotinyl-5'-AMP + Apo-[carboxylase]  (intracellular)
   Genes: LL3_02427

2. biotin:CoA ligase (AMP-forming), EC 6.2.1.11, 6.3.4.10, 6.3.4.11, 6.3.4.15, 6.3.4.9
   H(+) + ATP + biotin <=> diphosphate(3-) + biotinyl-5'-AMP  (intracellular)
   Genes: LL3_02427

3. 6-Carboxyhyxanoate:CoA ligase (AMP-forming), EC 6.2.1.14
   diphosphate(3-) + AMP + pimeloyl-CoA(5-) <=> CoA + pimelate(2-) + ATP  (intracellular)
   Genes: LL3_02014

4. dethiobiotin:sulfur sulfurtransferase, EC 2.8.1.6
   2 H(+) + dethiobiotin(1-) + 2 S-adenosyl-L-methionine + 2 e(-) + a sulfur acceptor <=> biotin + 2 5'-deoxyadenosine + 2 L-methionine zwitterion  (intracellular)
   Genes: LL3_02010

5. 7,8-Diaminononanoate:carbon-dioxide cyclo-ligase, EC 6.3.3.3
   3 H(+) + dethiobiotin(1-) + ADP + phosphate <=> 7,8-diaminononanoate cation + CO(2) + ATP  (intracellular)
   Genes: LL3_02011

6. 6-Carboxyhexanoyl-CoA:L-alanine C-carboxyhexanoyltransferase (decarboxylating), EC 2.3.1.47
   H(+) + L-alanine zwitterion + pimeloyl-CoA(5-) <=> 8-amino-7-oxononanoic acid zwitterion + CoA + CO(2)  (intracellular)
   Genes: LL3_02012

7. S-Adenosyl-L-methionine:8-amino-7-oxononanoate aminotransferase, EC 2.6.1.62
   8-amino-7-oxononanoic acid zwitterion + S-adenosyl-L-methionine <=> 7,8-diaminononanoate cation + S-adenosyl-4-methylthio-2-oxobutanoate  (intracellular)
   Genes: LL3_02013

8. RXN-11484.c, EC 2.3.1.47
   8-amino-7-oxononanoic acid zwitterion + CO(2) + holo-[acyl-carrier protein] <=> Pimelyl-[acyl-carrier protein] + L-alanine zwitterion  (intracellular)
   Genes: LL3_02012

9. acyl-[acyl-carrier protein],reduced-flavodoxin:oxygen oxidoreductase (pimeloyl-[acyl-carrier protein] forming), EC 1.14.-.-
   acyl-[acyl-carrier protein] <=> Pimelyl-[acyl-carrier protein] + fatty acid anion  (intracellular)
   Genes: LL3_02009

10. glutaryl-[acp]-methyl-ester:malonyl-[acyl-carrier protein] C-acyltransferase (decarboxylating), EC 2.3.1.179, 2.3.1.41
   CO(2) + holo-[acyl-carrier protein] + 3-Ketopimeloyl-[acp] methyl ester <=> carboxyacetyl-[acyl-carrier protein] + Glutaryl-[acp] methyl ester  (intracellular)
   Genes: LL3_00533 or LL3_01213

11. glutaryl-[acp]-methyl-ester:NADP+ oxidoreductase, EC 1.3.1.10
   H(+) + NADPH + Enoylglutaryl-[acp] methyl ester <=> NADP(+) + Glutaryl-[acp] methyl ester  (intracellular)
   Genes: LL3_01253

12. 3-hydroxyglutaryl-[acp]-methyl-ester:NADP+ oxidoreductase, EC 1.1.1.100
   H(+) + NADPH + 3-Ketoglutaryl-[acp] methyl ester <=> NADP(+) + 3-Hydroxyglutaryl-[acp] methyl ester  (intracellular)
   Genes: LL3_01751 or LL3_01847 or LL3_02049 or LL3_03020 or LL3_03496 or LL3_03912

13. 3-hydroxyglutaryl-[acp]-methyl-ester hydro-lyase, EC 4.2.1.59
   H2O + Enoylglutaryl-[acp] methyl ester <=> 3-Hydroxyglutaryl-[acp] methyl ester  (intracellular)
   Genes: LL3_00385 or LL3_03783

14. 3-hydroxypimeloyl-[acp]-methyl-ester:NADP+ oxidoreductase, EC 1.1.1.100
   H(+) + NADPH + 3-Ketopimeloyl-[acp] methyl ester <=> NADP(+) + 3-Hydroxypimeloyl-[acp] methyl ester  (intracellular)
   Genes: LL3_01751 or LL3_01847 or LL3_02049 or LL3_03020 or LL3_03496 or LL3_03912

15. 3-hydroxypimeloyl-[acp]-methyl-ester hydro-lyase, EC 4.2.1.59
   H2O + Enoylpimeloyl-[acp] methyl ester <=> 3-Hydroxypimeloyl-[acp] methyl ester  (intracellular)
   Genes: LL3_00385 or LL3_03783

16. pimelyl-[acyl-carrier protein]-methyl-ester:NADP+ oxidoreductase, EC 1.3.1.10
   H(+) + NADPH + Enoylpimeloyl-[acp] methyl ester <=> Pimelyl-[acyl-carrier protein] methyl ester + NADP(+)  (intracellular)
   Genes: LL3_01253

17. malonyl-[acyl-carrier protein]-methyl-ester:malonyl-[acyl-carrier protein] C-acyltransferase, EC 2.3.1.179, 2.3.1.41
   CO(2) + holo-[acyl-carrier protein] + 3-Ketoglutaryl-[acp] methyl ester <=> carboxyacetyl-[acyl-carrier protein] + Malonyl-[acp] methyl ester  (intracellular)
   Genes: LL3_00533 or LL3_01213

Genes: LL3_02427, LL3_02010, LL3_02011, LL3_02013, LL3_02012, LL3_02014, LL3_01751, LL3_01847, LL3_02049, LL3_03020, LL3_03496, LL3_03912, LL3_00385, LL3_03783, LL3_01253, LL3_00533, LL3_01213, LL3_02009